Lipopolysaccharide biosynthesis - Chlamydia muridarum Nigg 2 MCR
KEGG pathway cmn00540
Organism: Chlamydia muridarum Nigg 2 MCR (Prokaryotes > Bacteria > Chlamydiota > Chlamydia)
Derived from the reference map by orthology, which does not show that the pathway is active here.
Class: Metabolism > Glycan biosynthesis and metabolism

[KDO2-lipid A biosynthesis, Raetz pathway, LpxL-LpxM type (module M00060, partly present)]
1. UDP-N-acetyl-alpha-D-glucosamine => UDP-3-O-(3-hydroxytetradecanoyl)-N-acetylglucosamine. (3R)-3-Hydroxytetradecanoyl-[acyl-carrier protein] + UDP-N-acetyl-alpha-D-glucosamine <=> Acyl-carrier protein + UDP-3-O-(3-hydroxytetradecanoyl)-N-acetylglucosamine (R04567, EC 2.3.1.129). Catalysed by UDP-N-acetylglucosamine acyltransferase: BB17_04385.
2. UDP-3-O-(3-hydroxytetradecanoyl)-N-acetylglucosamine => UDP-3-O-(3-hydroxytetradecanoyl)-D-glucosamine. UDP-3-O-(3-hydroxytetradecanoyl)-N-acetylglucosamine + H2O <=> UDP-3-O-(3-hydroxytetradecanoyl)-D-glucosamine + Acetate (R04587, EC 3.5.1.108). Catalysed by UDP-3-O-[3-hydroxymyristoyl] N-acetylglucosamine deacetylase: BB17_04395.
3. UDP-3-O-(3-hydroxytetradecanoyl)-D-glucosamine => UDP-2,3-bis(3-hydroxytetradecanoyl)glucosamine. UDP-3-O-(3-hydroxytetradecanoyl)-D-glucosamine + (3R)-3-Hydroxytetradecanoyl-[acyl-carrier protein] <=> UDP-2,3-bis(3-hydroxytetradecanoyl)glucosamine + Acyl-carrier protein (R04550, EC 2.3.1.191). Catalysed by UDP-3-O-[3-hydroxymyristoyl] glucosamine N-acyltransferase: BB17_02770.
4. UDP-2,3-bis(3-hydroxytetradecanoyl)glucosamine => Lipid X. Reaction R04549. No gene is listed for this step.
5. UDP-2,3-bis(3-hydroxytetradecanoyl)glucosamine + Lipid X => Lipid A disaccharide. UDP-2,3-bis(3-hydroxytetradecanoyl)glucosamine + Lipid X <=> UDP + Lipid A disaccharide (R04606, EC 2.4.1.182). Catalysed by lipid-A-disaccharide synthase: lpxB (BB17_03680).
6. Lipid A disaccharide => 2,3,2'3'-Tetrakis(3-hydroxytetradecanoyl)-D-glucosaminyl-1,6-beta-D-glucosamine 1,4'-bisphosphate. ATP + Lipid A disaccharide <=> ADP + 2,3,2'3'-Tetrakis(3-hydroxytetradecanoyl)-D-glucosaminyl-1,6-beta-D-glucosamine 1,4'-bisphosphate (R04657, EC 2.7.1.130). Catalysed by tetraacyldisaccharide 4'-kinase: BB17_03635.
7. 2,3,2'3'-Tetrakis(3-hydroxytetradecanoyl)-D-glucosaminyl-1,6-beta-D-glucosamine 1,4'-bisphosphate => 3-Deoxy-D-manno-octulosonyl-lipid IV(A). 2,3,2'3'-Tetrakis(3-hydroxytetradecanoyl)-D-glucosaminyl-1,6-beta-D-glucosamine 1,4'-bisphosphate + CMP-3-deoxy-D-manno-octulosonate <=> 3-Deoxy-D-manno-octulosonyl-lipid IV(A) + CMP (R04658, EC 2.4.99.12). Catalysed by 3-deoxy-D-manno-octulosonic-acid transferase: BB17_02570.
8. 3-Deoxy-D-manno-octulosonyl-lipid IV(A) => KDO2-lipid IVA. 3-Deoxy-D-manno-octulosonyl-lipid IV(A) + CMP-3-deoxy-D-manno-octulosonate <=> KDO2-lipid IVA + CMP (R05074, EC 2.4.99.13). Catalysed by 3-deoxy-D-manno-octulosonic-acid transferase: BB17_02570.
9. KDO2-lipid IVA => Lauroyl-KDO2-lipid IV(A). Dodecanoyl-[acyl-carrier protein] + KDO2-lipid IVA <=> Lauroyl-KDO2-lipid IV(A) + Acyl-carrier protein (R05146, EC 2.3.1.241). Catalysed by Kdo2-lipid IVA lauroyltransferase/acyltransferase: BB17_01490.
10. Lauroyl-KDO2-lipid IV(A) => KDO2-lipid A. Reaction R05075. No gene is listed for this step.

[Further reactions]
* D-Arabinose 5-phosphate => 3-Deoxy-D-manno-octulosonate 8-phosphate. 3-Deoxy-D-manno-octulosonate 8-phosphate + Orthophosphate <=> Phosphoenolpyruvate + D-Arabinose 5-phosphate + H2O (R03254, EC 2.5.1.55). Catalysed by 2-dehydro-3-deoxyphosphooctonate aldolase (KDO 8-P synthase): BB17_00135.
* 3-Deoxy-D-manno-octulosonate => CMP-3-deoxy-D-manno-octulosonate. CTP + 3-Deoxy-D-manno-octulosonate <=> Diphosphate + CMP-3-deoxy-D-manno-octulosonate (R03351, EC 2.7.7.38). Catalysed by 3-deoxy-manno-octulosonate cytidylyltransferase (CMP-KDO synthetase): BB17_02420.
* Octadecanoyl-[acyl-carrier protein] + H. pylori KDO2-lipid IVA <=> Stearoyl-KDO2-lipid IVA + Acyl-carrier protein (R12193, EC 2.3.1.-). Catalysed by Kdo2-lipid IVA lauroyltransferase/acyltransferase: BB17_01490.
* D-Arabinose 5-phosphate <=> D-Ribulose 5-phosphate (R01530, EC 5.3.1.13). Catalysed by arabinose-5-phosphate isomerase: BB17_03620.
* 3-Deoxy-D-manno-octulosonyl-lipid IV(A) + CMP-3-deoxy-D-manno-octulosonate <=> Di[3-deoxy-D-manno-octulosonyl]-lipid IV(A) + CMP (R06285, EC 2.4.99.13). Catalysed by 3-deoxy-D-manno-octulosonic-acid transferase: BB17_02570.
